# Oxidative phosphorylation - Burkholderia multivorans ATCC BAA-247
KEGG pathway bmul00190
Organism: Burkholderia multivorans ATCC BAA-247 (Prokaryotes > Bacteria > Betaproteobacteria > Burkholderia)
Genes are placed on KEGG's reference pathway by orthology. The organism may not use every step.
Class: Metabolism > Energy metabolism

## Reactions
Succinate + Quinone => Fumarate + Hydroquinone. Quinone + Succinate <=> Hydroquinone + Fumarate (R02164, EC 1.3.5.1). Catalysed by succinate dehydrogenase flavoprotein subunit: sdhA (NP80_3927); succinate dehydrogenase iron-sulfur subunit: NP80_3928, NP80_5567; succinate dehydrogenase cytochrome b subunit: sdhC (NP80_3925); succinate dehydrogenase membrane anchor subunit: sdhD (NP80_3926).
Ubiquinone + NADH + H+ => Ubiquinol + NAD+. Ubiquinone + NADH + H+ + 4 H+ <=> Ubiquinol + NAD+ + 4 H+ (R11945, EC 7.1.1.2). Catalysed by NADH-quinone oxidoreductase subunit A: NP80_2370; NADH-quinone oxidoreductase subunit B: NP80_2369; NADH-quinone oxidoreductase subunit C: nuoC (NP80_2368); NADH-quinone oxidoreductase subunit D: nuoD (NP80_2367); NADH-quinone oxidoreductase subunit E: nuoE (NP80_2366); NADH-quinone oxidoreductase subunit F: nuoF (NP80_2365); NADH-quinone oxidoreductase subunit G: nuoG (NP80_2364); NADH-quinone oxidoreductase subunit H: NP80_2363; NADH-quinone oxidoreductase subunit I: NP80_2362; NADH-quinone oxidoreductase subunit J: NP80_2361; NADH-quinone oxidoreductase subunit K: NP80_2360; NADH-quinone oxidoreductase subunit L: NP80_2359; NADH-quinone oxidoreductase subunit M: NP80_2358, NP80_2134; NADH-quinone oxidoreductase subunit N: NP80_2357.

## Other genes on the map
NP80_3841: pyridine nucleotide-disulfide oxidoreductase family protein [K03885; EC 1.6.5.9]
NP80_3487: FAD dependent oxidoreductase family protein [K03885; EC 1.6.5.9]
NP80_4677: pyridine nucleotide-disulfide oxidoreductase family protein [K03885; EC 1.6.5.9]
petA (NP80_486): ubiquinol-cytochrome c reductase, iron-sulfur subunit [K00411; EC 7.1.1.8]
NP80_487: hypothetical protein [K00412]
NP80_488: cytochrome C1 family protein [K00413]
cyoE (NP80_2953): protoheme IX farnesyltransferase [K02257; EC 2.5.1.141]
cyoD (NP80_2130): cytochrome o ubiquinol oxidase subunit IV [K02300]
NP80_2958: cytochrome c oxidase subunit III family protein [K02276; EC 7.1.1.9]
ctaD (NP80_2962): cytochrome c oxidase, subunit I [K02274; EC 7.1.1.9]
ctaD (NP80_5571): cytochrome c oxidase, subunit I [K15408; EC 7.1.1.9]
coxB (NP80_2963): cytochrome c oxidase, subunit II [K02275; EC 7.1.1.9]
coxB (NP80_5572): cytochrome c oxidase, subunit II [K02275; EC 7.1.1.9]
NP80_2960: cytochrome c oxidase assembly CtaG/Cox11 family protein [K02258]
NP80_2954: cytochrome oxidase assembly family protein [K02259; EC 1.17.99.9]
cyoC (NP80_2131): cytochrome o ubiquinol oxidase, subunit III [K02299]
cyoB (NP80_2132): cytochrome o ubiquinol oxidase, subunit I [K02298; EC 7.1.1.3]
cyoA (NP80_2133): ubiquinol oxidase, subunit II [K02297; EC 7.1.1.3]
NP80_5465: bacterial Cytochrome Ubiquinol Oxidase family protein [K00425; EC 7.1.1.7]
NP80_3245: bacterial Cytochrome Ubiquinol Oxidase family protein [K00425; EC 7.1.1.7]
NP80_5581: bacterial Cytochrome Ubiquinol Oxidase family protein [K00425; EC 7.1.1.7]
cydA (NP80_2934): cytochrome d ubiquinol oxidase subunit 1 [K00425; EC 7.1.1.7]
cydB (NP80_5466): cytochrome d ubiquinol oxidase, subunit II [K00426; EC 7.1.1.7]
cydB (NP80_3246): cytochrome d ubiquinol oxidase, subunit II [K00426; EC 7.1.1.7]
cydB (NP80_5582): cytochrome d ubiquinol oxidase, subunit II [K00426; EC 7.1.1.7]
cydB (NP80_2935): cytochrome d ubiquinol oxidase, subunit II [K00426; EC 7.1.1.7]
NP80_1797: cyd operon protein YbgT [K00424; EC 7.1.1.7]
NP80_2936: cyd operon protein YbgT [K00424; EC 7.1.1.7]
cyt (NP80_2607): cytochrome c-552 [K08738]
NP80_332: cytochrome c family protein [K08738]
atpA (NP80_233): ATP synthase F1, alpha subunit [K02111; EC 7.1.2.2, 7.2.2.1]
atpD (NP80_235): ATP synthase F1, beta subunit [K02112; EC 7.1.2.2, 7.2.2.1]
atpG (NP80_234): ATP synthase F1, gamma subunit [K02115]
atpH (NP80_232): ATP synthase F1, delta subunit [K02113]
atpC (NP80_236): ATP synthase F1, epsilon subunit [K02114]
atpB (NP80_229): ATP synthase F0, A subunit [K02108]
atpF (NP80_231): ATP synthase F0, B subunit [K02109]
atpE (NP80_230): ATP synthase F0, C subunit [K02110]
NP80_2563: inorganic pyrophosphatase family protein [K01507; EC 3.6.1.1]
ppk1 (NP80_1393): polyphosphate kinase 1 [K00937; EC 2.7.4.1]
ppk2 (NP80_4200): polyphosphate kinase 2 [K22468; EC 2.7.4.34]

## Modules complete in this genome
Cytochrome bd ubiquinol oxidase (M00153)
NADH:quinone oxidoreductase, prokaryotes (M00144)
Succinate dehydrogenase, prokaryotes (M00149)
Cytochrome bc1 complex respiratory unit (M00151)
Cytochrome c oxidase, prokaryotes (M00155)
Cytochrome o ubiquinol oxidase (M00417)
F-type ATPase, prokaryotes and chloroplasts (M00157)
